One subsystem of output (mishakula-group/BioEMMA_article), a genome-scale metabolic model of an organism or community that the file does not name: 3 reactions and 4 genes.

1. propanoyl-CoA:formate C-propanoyltransferase, EC 2.3.1.-, 2.3.1.54
   CoA + 2-Oxobutyrate → Formate + Propionyl-CoA  (cytosol)
   Genes: BJKHBEAE_00500 or BJKHBEAE_01920
   KEGG R06987; MetaNetX MNXR102135

2. Acetyl-CoA:formate C-acetyltransferase, EC 2.3.1.54
   Pyruvate + CoA → Acetyl-CoA + Formate  (cytosol)
   Genes: BJKHBEAE_00500 or BJKHBEAE_00580 or BJKHBEAE_01920 or BJKHBEAE_03246
   KEGG R00212; MetaNetX MNXR102514

3. pyruvate ferredoxin oxidoreductase, EC 1.2.7.1
   H+ + CO2 + Acetyl-CoA + 2 Reducedferredoxin ⇌ Pyruvate + CoA + 2 Oxidizedferredoxin  (cytosol)

Genes: BJKHBEAE_00500, BJKHBEAE_00580, BJKHBEAE_01920, BJKHBEAE_03246

Subsystem: reductive monocarboxylic acid cycle